One subsystem of AGORA2 Escherichia coli STEC 94C, a genome-scale metabolic model of Escherichia coli STEC 94C, version 2.01: 6 reactions and 4 genes.

1. L-ascorbate 6-phosphate lactonase, EC 3.1.1.-
   L-ascorbate-6-phosphate + H2O => 3-keto-L-gulonate-6-phosphate + H+  (cytosol)
   Genes: BC19_RS24505

2. galactarate dehydratase, EC 4.2.1.42
   D-Galactarate => 5-Dehydro-4-deoxy-D-glucarate + H2O  (cytosol)
   Genes: BC19_RS18620

3. 5-dehydro-4-deoxyglucarate aldolase, EC 4.1.2.20
   5-Dehydro-4-deoxy-D-glucarate => 2-Hydroxy-3-oxopropanoate + Pyruvate  (cytosol)
   Genes: BC19_RS18605

4. 2-dehydro-3-deoxyglucarate aldolase (EC 4.1.2.20)
   2-Hydroxy-3-oxopropanoate + Pyruvate <=> 2-Dehydro-3-deoxy-D-glucarate  (cytosol)
   Genes: BC19_RS18605

5. glucarate dehydratase, EC 4.2.1.40
   D-glucarate(2-) => 5-Dehydro-4-deoxy-D-glucarate + H2O  (cytosol)
   Genes: BC19_RS15945

6. D-glucarate hydro-lyase, EC 4.2.1.40
   D-glucarate(2-) => 2-Dehydro-3-deoxy-D-glucarate + H2O  (cytosol)
   Genes: BC19_RS15945

Genes: BC19_RS18605, BC19_RS24505, BC19_RS18620, BC19_RS15945

Subsystem: Ascorbate and aldarate metabolism